CC4414_CarveMe_Model (pramotec/GSMN_chlamy): ATP-driven transport
Organism: an organism or community that the file does not name
11 reactions and 6 genes.
The model file names no subsystems; reactions are grouped by the subsystem or pathway that their identifiers have in BiGG, VMH, KEGG or MetaCyc, so a group may be only a fragment of its pathway.

- L-Arginine [extracellular space] + ATP [cytosol] + H2O [cytosol] -> ADP [cytosol] + L-Arginine [cytosol] + H+ [cytosol] + Phosphate [cytosol]. L-arginine transport via ABC system (EC 3.6.3.21), encoded by g11767_t1 or g9354_t1.
- L-Asparagine [extracellular space] + ATP [cytosol] + H2O [cytosol] -> ADP [cytosol] + L-Asparagine [cytosol] + H+ [cytosol] + Phosphate [cytosol]. L-asparagine transport via ABC system, encoded by g11767_t1 or g9354_t1.
- ATP [cytosol] + Glycine [extracellular space] + H2O [cytosol] -> ADP [cytosol] + Glycine [cytosol] + H+ [cytosol] + Phosphate [cytosol]. Glycine transport via ABC system, encoded by g11767_t1 or g9354_t1.
- ATP [cytosol] + H2O [cytosol] + L-Lysine [extracellular space] -> ADP [cytosol] + H+ [cytosol] + L-Lysine [cytosol] + Phosphate [cytosol]. L-lysine transport via ABC system (EC 3.6.3.21), encoded by g11767_t1 or g9354_t1.
- ATP [cytosol] + H2O [cytosol] + Sodium [extracellular space] -> ADP [cytosol] + H+ [cytosol] + Sodium [cytosol] + Phosphate [cytosol]. NAabc, encoded by g11029_t1.
- ATP [cytosol] + H2O [cytosol] + Nitrate [extracellular space] -> ADP [cytosol] + H+ [cytosol] + Nitrate [cytosol] + Phosphate [cytosol]. NO3abc, encoded by g2117_t1.
- ATP [cytosol] + H2O [cytosol] + L-Phenylalanine [extracellular space] -> ADP [cytosol] + H+ [cytosol] + L-Phenylalanine [cytosol] + Phosphate [cytosol]. PHEabc, encoded by g11767_t1 or g9354_t1.
- ATP [cytosol] + H2O [cytosol] + L-Serine [extracellular space] -> ADP [cytosol] + H+ [cytosol] + Phosphate [cytosol] + L-Serine [cytosol]. L-serine transport via ABC system, encoded by g11767_t1 or g9354_t1.
- ATP [cytosol] + H2O [cytosol] + L-Threonine [extracellular space] -> ADP [cytosol] + H+ [cytosol] + Phosphate [cytosol] + L-Threonine [cytosol]. L-threonine transport via ABC system, encoded by g11767_t1 or g9354_t1 or (g19373_t1 and g19451_t1).
- ATP [cytosol] + H2O [cytosol] + L-Tryptophan [extracellular space] -> ADP [cytosol] + H+ [cytosol] + Phosphate [cytosol] + L-Tryptophan [cytosol]. TRPabc, encoded by g11767_t1 or g9354_t1.
- ATP [cytosol] + H2O [cytosol] + L-Tyrosine [extracellular space] -> ADP [cytosol] + H+ [cytosol] + Phosphate [cytosol] + L-Tyrosine [cytosol]. TYRabc, encoded by g11767_t1 or g9354_t1.